One subsystem of AGORA 1.03 Cellulosimicrobium cellulans J36, a genome-scale metabolic model of Cellulosimicrobium cellulans J36: 7 reactions and 7 genes.

reaction | equation | compartment | EC | gene rule | PMID
2-dehydro-3-deoxy-6-phosphogalactonate aldolase | 2-Dehydro-3-deoxy-D-galactonate 6-phosphate <-> Glyceraldehyde 3-phosphate + pyruvate | cytosol | 4.1.2.21, 4.1.2.55 | g.216424.CDS.2390 | -
b-galactosidase | H2O + Lactose -> D-Galactose + D-glucose | cytosol | 3.2.1.108, 3.2.1.23 | (g.216424.CDS.1589 or g.216424.CDS.861 or g.216424.CDS.1856) or (g.216424.CDS.1589 or g.216424.CDS.1856 or g.216424.CDS.861) | -
Galactokinase | ATP + D-Galactose -> ADP + (2R,3R,4S,5R,6R)-3,4,5-trihydroxy-6-(hydroxymethyl)oxan-2-yl phosphate + H+ | cytosol | - | - | -
Galactose-1-Phosphate Uridylyltransferase | (2R,3R,4S,5R,6R)-3,4,5-trihydroxy-6-(hydroxymethyl)oxan-2-yl phosphate + H+ + UTP <-> Diphosphate + UDP-D-galactose(2-) | cytosol | 2.7.7.10, 2.7.7.64 | g.216424.CDS.1386 | -
UDPglucose 4-Epimerase | UDPglucose <-> UDP-D-galactose(2-) | cytosol | 5.1.3.2 | g.216424.CDS.813 | -
UDPglucose-Hexose-1-Phosphate Uridylyltransferase | (2R,3R,4S,5R,6R)-3,4,5-trihydroxy-6-(hydroxymethyl)oxan-2-yl phosphate + UDPglucose <-> D-Glucose 1-phosphate + UDP-D-galactose(2-) | cytosol | 2.7.7.12 | - | -
UTP-Glucose-1-Phosphate Uridylyltransferase | D-Glucose 1-phosphate + H+ + UTP <-> Diphosphate + UDPglucose | cytosol | - | g.216424.CDS.631 | -

Subsystem: Galactose metabolism